blankName (saracardoso/Metabolic_Models): Protein degradation
Organism: Homo sapiens
35 reactions and 21 genes.

1. MAR05258
   albumin + 608 ATP + 1216 H2O => 608 ADP + 63 alanine + 27 arginine + 17 asparagine + 36 aspartate + 35 cysteine + 62 glutamate + 20 glutamine + 13 glycine + 619 H+ + 16 histidine + 9 isoleucine + 64 leucine + 60 lysine + 7 methionine + 35 phenylalanine + 608 Pi + 24 proline + 28 serine + 29 threonine + 2 tryptophan + 19 tyrosine + 43 valine  (cytosol)
   Genes: ALB Closed in the default model.

2. MAR05259
   albumin [lysosome] + 608 ATP [lysosome] + 1216 H2O [lysosome] => 608 ADP [lysosome] + 63 alanine [lysosome] + 27 arginine [lysosome] + 17 asparagine [lysosome] + 36 aspartate [lysosome] + 35 cysteine [lysosome] + 62 glutamate [lysosome] + 20 glutamine [lysosome] + 13 glycine [lysosome] + 619 H+ [cytosol] + 16 histidine [lysosome] + 9 isoleucine [lysosome] + 64 leucine [lysosome] + 60 lysine [lysosome] + 7 methionine [lysosome] + 35 phenylalanine [lysosome] + 608 Pi [lysosome] + 24 proline [lysosome] + 28 serine [lysosome] + 29 threonine [lysosome] + 2 tryptophan [lysosome] + 19 tyrosine [lysosome] + 43 valine [lysosome]
   Genes: CTSA or CTSG or LGMN or CTSZ or CTSH or CTSC or CTSD or NAPSA or CTSL or CTSV or CTSK or CTSS or CTSB or TPP1 or CTSW or CTSF or CTSE or CTSO Closed in the default model.

3. MAR05260
   antichymotrypsin + 422 ATP + 844 H2O => 422 ADP + 34 alanine + 16 arginine + 19 asparagine + 25 aspartate + 3 cysteine + 29 glutamate + 17 glutamine + 16 glycine + 434 H+ + 9 histidine + 20 isoleucine + 59 leucine + 26 lysine + 14 methionine + 25 phenylalanine + 422 Pi + 16 proline + 30 serine + 29 threonine + 3 tryptophan + 9 tyrosine + 24 valine  (cytosol) Closed in the default model.

4. MAR05261
   antichymotrypsin + 422 ATP + 844 H2O => 422 ADP + 34 alanine + 16 arginine + 19 asparagine + 25 aspartate + 3 cysteine + 29 glutamate + 17 glutamine + 16 glycine + 434 H+ + 9 histidine + 20 isoleucine + 59 leucine + 26 lysine + 14 methionine + 25 phenylalanine + 422 Pi + 16 proline + 30 serine + 29 threonine + 3 tryptophan + 9 tyrosine + 24 valine  (lysosome)
   Genes: CTSA or CTSG or LGMN or CTSZ or CTSH or CTSC or CTSD or NAPSA or CTSL or CTSV or CTSK or CTSS or CTSB or TPP1 or CTSW or CTSF or CTSE or CTSO Closed in the default model.

5. MAR05262
   antitrypsin + 417 ATP + 834 H2O => 417 ADP + 26 alanine + 7 arginine + 19 asparagine + 24 aspartate + 3 cysteine + 32 glutamate + 18 glutamine + 24 glycine + 432 H+ + 13 histidine + 20 isoleucine + 51 leucine + 34 lysine + 10 methionine + 27 phenylalanine + 417 Pi + 19 proline + 25 serine + 30 threonine + 3 tryptophan + 6 tyrosine + 27 valine  (cytosol) Closed in the default model.

6. MAR05263
   antitrypsin + 417 ATP + 834 H2O => 417 ADP + 26 alanine + 7 arginine + 19 asparagine + 24 aspartate + 3 cysteine + 32 glutamate + 18 glutamine + 24 glycine + 432 H+ + 13 histidine + 20 isoleucine + 51 leucine + 34 lysine + 10 methionine + 27 phenylalanine + 417 Pi + 19 proline + 25 serine + 30 threonine + 3 tryptophan + 6 tyrosine + 27 valine  (lysosome)
   Genes: CTSA or CTSG or LGMN or CTSZ or CTSH or CTSC or CTSD or NAPSA or CTSL or CTSV or CTSK or CTSS or CTSB or TPP1 or CTSW or CTSF or CTSE or CTSO Closed in the default model.

7. MAR05264
   apoB100 + 4560 ATP + 9120 H2O => 4560 ADP + 275 alanine + 150 arginine + 247 asparagine + 233 aspartate + 25 cysteine + 298 glutamate + 230 glutamine + 207 glycine + 4584 H+ + 115 histidine + 285 isoleucine + 533 leucine + 357 lysine + 79 methionine + 224 phenylalanine + 4560 Pi + 171 proline + 392 serine + 300 threonine + 37 tryptophan + 151 tyrosine + 252 valine  (cytosol) Closed in the default model.

8. MAR05265
   apoB100 + 4560 ATP + 9120 H2O => 4560 ADP + 275 alanine + 150 arginine + 247 asparagine + 233 aspartate + 25 cysteine + 298 glutamate + 230 glutamine + 207 glycine + 4584 H+ + 115 histidine + 285 isoleucine + 533 leucine + 357 lysine + 79 methionine + 224 phenylalanine + 4560 Pi + 171 proline + 392 serine + 300 threonine + 37 tryptophan + 151 tyrosine + 252 valine  (lysosome)
   Genes: CTSA or CTSG or LGMN or CTSZ or CTSH or CTSC or CTSD or NAPSA or CTSL or CTSV or CTSK or CTSS or CTSB or TPP1 or CTSW or CTSF or CTSE or CTSO Closed in the default model.

9. MAR05266
   apo-[ACP] + 123 ATP + 246 H2O => 123 ADP + 11 alanine + 9 arginine + asparagine + 8 aspartate + 2 cysteine + 5 glutamate + 7 glutamine + 6 glycine + 123 H+ + histidine + 4 isoleucine + 20 leucine + 4 lysine + 5 methionine + 3 phenylalanine + 123 Pi + 9 proline + 8 serine + 6 threonine + 4 tyrosine + 11 valine  (cytosol) Closed in the default model.

10. MAR05267
   86 ATP + 172 H2O + mitoApo-[ACP] => 86 ADP + 3 alanine + arginine + asparagine + 13 aspartate + cysteine + 9 glutamate + 3 glutamine + 3 glycine + 100 H+ + histidine + 8 isoleucine + 10 leucine + 7 lysine + 5 methionine + 3 phenylalanine + 86 Pi + 5 proline + 3 serine + threonine + 4 tyrosine + 6 valine  (mitochondria) Closed in the default model.

11. MAR05268
   apoC1 + 82 ATP + 164 H2O => 82 ADP + 5 alanine + 4 arginine + asparagine + 4 aspartate + 8 glutamate + 3 glutamine + 3 glycine + 81 H+ + 4 isoleucine + 12 leucine + 9 lysine + 2 methionine + 4 phenylalanine + 82 Pi + 4 proline + 9 serine + 3 threonine + tryptophan + 7 valine  (cytosol) Closed in the default model.

12. MAR05269
   apoC2 + 100 ATP + 200 H2O => 100 ADP + 7 alanine + 2 arginine + asparagine + 4 aspartate + 8 glutamate + 8 glutamine + 5 glycine + 104 H+ + isoleucine + 15 leucine + 6 lysine + 3 methionine + 4 phenylalanine + 100 Pi + 5 proline + 9 serine + 10 threonine + tryptophan + 5 tyrosine + 7 valine  (cytosol) Closed in the default model.

13. MAR05270
   apoC3 + 98 ATP + 196 H2O => 98 ADP + 15 alanine + 4 arginine + 7 aspartate + 5 glutamate + 6 glutamine + 3 glycine + 100 H+ + histidine + 11 leucine + 6 lysine + 3 methionine + 4 phenylalanine + 98 Pi + 3 proline + 12 serine + 5 threonine + 3 tryptophan + 2 tyrosine + 9 valine  (cytosol) Closed in the default model.

14. MAR05271
   2673 ATP + fibrinogen + 5346 H2O => 2673 ADP + 134 alanine + 134 arginine + 138 asparagine + 176 aspartate + 48 cysteine + 186 glutamate + 110 glutamine + 262 glycine + 2747 H+ + 62 histidine + 104 isoleucine + 166 leucine + 154 lysine + 48 methionine + 98 phenylalanine + 2673 Pi + 114 proline + 278 serine + 182 threonine + 60 tryptophan + 98 tyrosine + 122 valine  (cytosol) Closed in the default model.

15. MAR05272
   2673 ATP + fibrinogen + 5346 H2O => 2673 ADP + 134 alanine + 134 arginine + 138 asparagine + 176 aspartate + 48 cysteine + 186 glutamate + 110 glutamine + 262 glycine + 2747 H+ + 62 histidine + 104 isoleucine + 166 leucine + 154 lysine + 48 methionine + 98 phenylalanine + 2673 Pi + 114 proline + 278 serine + 182 threonine + 60 tryptophan + 98 tyrosine + 122 valine  (lysosome)
   Genes: CTSA or CTSG or LGMN or CTSZ or CTSH or CTSC or CTSD or NAPSA or CTSL or CTSV or CTSK or CTSS or CTSB or TPP1 or CTSW or CTSF or CTSE or CTSO Closed in the default model.

16. MAR05273
   405 ATP + 810 H2O + haptoglobin => 405 ADP + 30 alanine + 9 arginine + 21 asparagine + 25 aspartate + 12 cysteine + 25 glutamate + 17 glutamine + 31 glycine + 411 H+ + 13 histidine + 18 isoleucine + 31 leucine + 35 lysine + 5 methionine + 8 phenylalanine + 405 Pi + 21 proline + 18 serine + 22 threonine + 8 tryptophan + 21 tyrosine + 36 valine  (cytosol) Closed in the default model.

17. MAR05274
   405 ATP + 810 H2O + haptoglobin => 405 ADP + 30 alanine + 9 arginine + 21 asparagine + 25 aspartate + 12 cysteine + 25 glutamate + 17 glutamine + 31 glycine + 411 H+ + 13 histidine + 18 isoleucine + 31 leucine + 35 lysine + 5 methionine + 8 phenylalanine + 405 Pi + 21 proline + 18 serine + 22 threonine + 8 tryptophan + 21 tyrosine + 36 valine  (lysosome)
   Genes: CTSA or CTSG or LGMN or CTSZ or CTSH or CTSC or CTSD or NAPSA or CTSL or CTSV or CTSK or CTSS or CTSB or TPP1 or CTSW or CTSF or CTSE or CTSO Closed in the default model.

18. MAR05275
   809 ATP + 1618 H2O + plasminogen => 809 ADP + 37 alanine + 42 arginine + 40 asparagine + 36 aspartate + 48 cysteine + 56 glutamate + 31 glutamine + 62 glycine + 810 H+ + 24 histidine + 22 isoleucine + 48 leucine + 49 lysine + 11 methionine + 21 phenylalanine + 809 Pi + 69 proline + 56 serine + 61 threonine + 19 tryptophan + 30 tyrosine + 48 valine  (cytosol) Closed in the default model.

19. MAR05276
   809 ATP + 1618 H2O + plasminogen => 809 ADP + 37 alanine + 42 arginine + 40 asparagine + 36 aspartate + 48 cysteine + 56 glutamate + 31 glutamine + 62 glycine + 810 H+ + 24 histidine + 22 isoleucine + 48 leucine + 49 lysine + 11 methionine + 21 phenylalanine + 809 Pi + 69 proline + 56 serine + 61 threonine + 19 tryptophan + 30 tyrosine + 48 valine  (lysosome)
   Genes: CTSA or CTSG or LGMN or CTSZ or CTSH or CTSC or CTSD or NAPSA or CTSL or CTSV or CTSK or CTSS or CTSB or TPP1 or CTSW or CTSF or CTSE or CTSO Closed in the default model.

20. MAR05277
   621 ATP + 1242 H2O + prothrombin => 621 ADP + 42 alanine + 44 arginine + 25 asparagine + 35 aspartate + 26 cysteine + 51 glutamate + 26 glutamine + 49 glycine + 634 H+ + 13 histidine + 22 isoleucine + 51 leucine + 29 lysine + 9 methionine + 21 phenylalanine + 621 Pi + 33 proline + 38 serine + 36 threonine + 14 tryptophan + 21 tyrosine + 37 valine  (cytosol) Closed in the default model.

21. MAR05278
   621 ATP + 1242 H2O + prothrombin => 621 ADP + 42 alanine + 44 arginine + 25 asparagine + 35 aspartate + 26 cysteine + 51 glutamate + 26 glutamine + 49 glycine + 634 H+ + 13 histidine + 22 isoleucine + 51 leucine + 29 lysine + 9 methionine + 21 phenylalanine + 621 Pi + 33 proline + 38 serine + 36 threonine + 14 tryptophan + 21 tyrosine + 37 valine  (lysosome)
   Genes: CTSA or CTSG or LGMN or CTSZ or CTSH or CTSC or CTSD or NAPSA or CTSL or CTSV or CTSK or CTSS or CTSB or TPP1 or CTSW or CTSF or CTSE or CTSO Closed in the default model.

22. MAR05279
   MAM00186c + 697 ATP + 1394 H2O => 697 ADP + 61 alanine + 27 arginine + 34 asparagine + 45 aspartate + 40 cysteine + 42 glutamate + 17 glutamine + 52 glycine + 699 H+ + 19 histidine + 15 isoleucine + 65 leucine + 58 lysine + 10 methionine + 28 phenylalanine + 697 Pi + 32 proline + 41 serine + 30 threonine + 8 tryptophan + 26 tyrosine + 48 valine  (cytosol) Closed in the default model.

23. MAR05280
   MAM00186l + 697 ATP + 1394 H2O => 697 ADP + 61 alanine + 27 arginine + 34 asparagine + 45 aspartate + 40 cysteine + 42 glutamate + 17 glutamine + 52 glycine + 699 H+ + 19 histidine + 15 isoleucine + 65 leucine + 58 lysine + 10 methionine + 28 phenylalanine + 697 Pi + 32 proline + 41 serine + 30 threonine + 8 tryptophan + 26 tyrosine + 48 valine  (lysosome)
   Genes: CTSA or CTSG or LGMN or CTSZ or CTSH or CTSC or CTSD or NAPSA or CTSL or CTSV or CTSK or CTSS or CTSB or TPP1 or CTSW or CTSF or CTSE or CTSO Closed in the default model.

24. MAR05281
   apoE + 316 ATP + 632 H2O => 316 ADP + 39 alanine + 34 arginine + asparagine + 11 aspartate + 2 cysteine + 40 glutamate + 32 glutamine + 18 glycine + 320 H+ + 2 histidine + 2 isoleucine + 41 leucine + 13 lysine + 8 methionine + 4 phenylalanine + 316 Pi + 8 proline + 14 serine + 12 threonine + 8 tryptophan + 4 tyrosine + 24 valine  (cytosol) Closed in the default model.

25. MAR05282
   apoE + 316 ATP + 632 H2O => 316 ADP + 39 alanine + 34 arginine + asparagine + 11 aspartate + 2 cysteine + 40 glutamate + 32 glutamine + 18 glycine + 320 H+ + 2 histidine + 2 isoleucine + 41 leucine + 13 lysine + 8 methionine + 4 phenylalanine + 316 Pi + 8 proline + 14 serine + 12 threonine + 8 tryptophan + 4 tyrosine + 24 valine  (lysosome)
   Genes: CTSA or CTSG or LGMN or CTSZ or CTSH or CTSC or CTSD or NAPSA or CTSL or CTSV or CTSK or CTSS or CTSB or TPP1 or CTSW or CTSF or CTSE or CTSO Closed in the default model.

26. MAR05283
   apoA1 + 266 ATP + 532 H2O => 266 ADP + 23 alanine + 17 arginine + 5 asparagine + 16 aspartate + 30 glutamate + 19 glutamine + 11 glycine + 273 H+ + 6 histidine + 41 leucine + 22 lysine + 4 methionine + 8 phenylalanine + 266 Pi + 10 proline + 16 serine + 12 threonine + 5 tryptophan + 7 tyrosine + 15 valine  (cytosol) Closed in the default model.

27. MAR05284
   apoA1 + 266 ATP + 532 H2O => 266 ADP + 23 alanine + 17 arginine + 5 asparagine + 16 aspartate + 30 glutamate + 19 glutamine + 11 glycine + 273 H+ + 6 histidine + 41 leucine + 22 lysine + 4 methionine + 8 phenylalanine + 266 Pi + 10 proline + 16 serine + 12 threonine + 5 tryptophan + 7 tyrosine + 15 valine  (lysosome)
   Genes: CTSA or CTSG or LGMN or CTSZ or CTSH or CTSC or CTSD or NAPSA or CTSL or CTSV or CTSK or CTSS or CTSB or TPP1 or CTSW or CTSF or CTSE or CTSO Closed in the default model.

28. MAR05285
   284 ATP + 568 H2O + STAR => 284 ADP + 21 alanine + 20 arginine + 11 asparagine + 10 aspartate + 5 cysteine + 22 glutamate + 17 glutamine + 21 glycine + 277 H+ + 6 histidine + 10 isoleucine + 31 leucine + 19 lysine + 12 methionine + 6 phenylalanine + 284 Pi + 12 proline + 20 serine + 12 threonine + 5 tryptophan + 4 tyrosine + 21 valine  (lysosome)
   Genes: CTSA or CTSG or LGMN or CTSZ or CTSH or CTSC or CTSD or NAPSA or CTSL or CTSV or CTSK or CTSS or CTSB or TPP1 or CTSW or CTSF or CTSE or CTSO Closed in the default model.

29. MAR05286
   192 ATP + GM2A + 384 H2O => 192 ADP + 10 alanine + 4 arginine + 3 asparagine + 9 aspartate + 8 cysteine + 11 glutamate + 4 glutamine + 13 glycine + 197 H+ + 3 histidine + 12 isoleucine + 28 leucine + 11 lysine + 4 methionine + 5 phenylalanine + 192 Pi + 19 proline + 20 serine + 10 threonine + 3 tryptophan + 4 tyrosine + 12 valine  (lysosome)
   Genes: CTSA or CTSG or LGMN or CTSZ or CTSH or CTSC or CTSD or NAPSA or CTSL or CTSV or CTSK or CTSS or CTSB or TPP1 or CTSW or CTSF or CTSE or CTSO Closed in the default model.

30. MAR05287
   apocytochrome-C + 324 ATP + 648 H2O => 324 ADP + 38 alanine + 23 arginine + 5 asparagine + 14 aspartate + 6 cysteine + 15 glutamate + 7 glutamine + 28 glycine + 316 H+ + 10 histidine + 6 isoleucine + 37 leucine + 14 lysine + 14 methionine + 10 phenylalanine + 324 Pi + 26 proline + 25 serine + 10 threonine + 3 tryptophan + 14 tyrosine + 20 valine  (lysosome)
   Genes: CTSA or CTSG or LGMN or CTSZ or CTSH or CTSC or CTSD or NAPSA or CTSL or CTSV or CTSK or CTSS or CTSB or TPP1 or CTSW or CTSF or CTSE or CTSO Closed in the default model.

31. MAR05288, EC 4.2.1.134
   349 ATP + glycogenin + 698 H2O => 349 ADP + 22 alanine + 12 arginine + 12 asparagine + 26 aspartate + 6 cysteine + 15 glutamate + 14 glutamine + 18 glycine + 360 H+ + 9 histidine + 12 isoleucine + 39 leucine + 18 lysine + 8 methionine + 20 phenylalanine + 349 Pi + 15 proline + 31 serine + 25 threonine + 7 tryptophan + 13 tyrosine + 28 valine  (cytosol)
   Genes: HACD1 or HACD2
   Evidence: PMID 10395894, 10721716, 15489334, 8602861, 8661012 Closed in the default model.

32. MAR05290
   apoB48 + 4562 ATP + 9124 H2O => 4562 ADP + 276 alanine + 150 arginine + 245 asparagine + 234 aspartate + 24 cysteine + 297 glutamate + 231 glutamine + 207 glycine + 4587 H+ + 114 histidine + 287 isoleucine + 536 leucine + 356 lysine + 79 methionine + 224 phenylalanine + 4562 Pi + 171 proline + 393 serine + 299 threonine + 37 tryptophan + 153 tyrosine + 250 valine  (lysosome)
   Genes: CTSA or CTSG or LGMN or CTSZ or CTSH or CTSC or CTSD or NAPSA or CTSL or CTSV or CTSK or CTSS or CTSB or TPP1 or CTSW or CTSF or CTSE or CTSO Closed in the default model.

33. MAR05291
   474 ATP + 948 H2O + LPL => 474 ADP + 34 alanine + 22 arginine + 20 asparagine + 22 aspartate + 10 cysteine + 31 glutamate + 13 glutamine + 32 glycine + 470 H+ + 16 histidine + 25 isoleucine + 38 leucine + 35 lysine + 7 methionine + 21 phenylalanine + 474 Pi + 20 proline + 43 serine + 25 threonine + 9 tryptophan + 17 tyrosine + 35 valine  (lysosome) Closed in the default model.

34. MAR09817
   104 ATP + 208 H2O + thioredoxin => 104 ADP + 8 alanine + 3 asparagine + 7 aspartate + 5 cysteine + 10 glutamate + 5 glutamine + 5 glycine + 109 H+ + histidine + 4 isoleucine + 6 leucine + 12 lysine + 3 methionine + 9 phenylalanine + 104 Pi + 3 proline + 7 serine + 4 threonine + tryptophan + tyrosine + 11 valine  (cytosol) Closed in the default model.

35. MAR09818
   165 ATP + 330 H2O + mitothioredoxin => 165 ADP + 11 alanine + 9 arginine + 4 asparagine + 12 aspartate + 3 cysteine + 6 glutamate + 10 glutamine + 10 glycine + 163 H+ + 3 histidine + 9 isoleucine + 15 leucine + 11 lysine + 4 methionine + 6 phenylalanine + 165 Pi + 12 proline + 8 serine + 12 threonine + 2 tryptophan + 2 tyrosine + 17 valine  (cytosol) Closed in the default model.